Pathway: Metabolic pathways - Sulfurimonas xiamenensis (part 1 of 5)
KEGG pathway suln01100
Organism: Sulfurimonas xiamenensis (Prokaryotes > Bacteria > Campylobacterota > Sulfurimonas)
Projected from a reference pathway through KEGG orthologs, so not all of it need apply to this organism.
Only part of this genome's gene assignments is listed here.
Class: Pathway map

## Fatty acid biosynthesis, elongation (module M00083, complete in this genome)
1. Acetyl-[acyl-carrier protein] + Malonyl-[acyl-carrier protein] <=> Acetoacetyl-[acp]. Acetyl-[acyl-carrier protein] + Malonyl-[acyl-carrier protein] <=> Acetoacetyl-[acp] + CO2 + Acyl-carrier protein (R04355, EC 2.3.1.179). Catalysed by 3-oxoacyl-[acyl-carrier-protein] synthase II: FJR47_07335.
2. Acetoacetyl-[acp] <=> (3R)-3-Hydroxybutanoyl-[acyl-carrier protein]. (3R)-3-Hydroxybutanoyl-[acyl-carrier protein] + NADP+ <=> Acetoacetyl-[acp] + NADPH + H+ (R04533, EC 1.1.1.100). Catalysed by 3-oxoacyl-[acyl-carrier protein] reductase: fabG (FJR47_07385).
3. (3R)-3-Hydroxybutanoyl-[acyl-carrier protein] <=> But-2-enoyl-[acyl-carrier protein]. (3R)-3-Hydroxybutanoyl-[acyl-carrier protein] <=> But-2-enoyl-[acyl-carrier protein] + H2O (R04428, EC 4.2.1.59). Catalysed by 3-hydroxyacyl-[acyl-carrier-protein] dehydratase: fabZ (FJR47_06815).
4. But-2-enoyl-[acyl-carrier protein] <=> Butyryl-[acp]. Butyryl-[acp] + NAD+ <=> But-2-enoyl-[acyl-carrier protein] + NADH + H+ (R04429, EC 1.3.1.9). Catalysed by enoyl-[acyl-carrier protein] reductase I: fabI (FJR47_07990). Alternatively: Butyryl-[acp] + NADP+ <=> But-2-enoyl-[acyl-carrier protein] + NADPH + H+ (R04430, EC 1.3.1.10). Catalysed by enoyl-[acyl-carrier protein] reductase I: fabI.
5. Butyryl-[acp] + Malonyl-[acyl-carrier protein] <=> 3-Oxohexanoyl-[acp]. Butyryl-[acp] + Malonyl-[acyl-carrier protein] <=> 3-Oxohexanoyl-[acp] + CO2 + Acyl-carrier protein (R04952, EC 2.3.1.179). Catalysed by 3-oxoacyl-[acyl-carrier-protein] synthase II: FJR47_07335.
6. 3-Oxohexanoyl-[acp] <=> (3R)-3-Hydroxyhexanoyl-[acyl-carrier protein]. (3R)-3-Hydroxyhexanoyl-[acyl-carrier protein] + NADP+ <=> 3-Oxohexanoyl-[acp] + NADPH + H+ (R04953, EC 1.1.1.100). Catalysed by 3-oxoacyl-[acyl-carrier protein] reductase: fabG.
7. (3R)-3-Hydroxyhexanoyl-[acyl-carrier protein] <=> trans-Hex-2-enoyl-[acp]. (3R)-3-Hydroxyhexanoyl-[acyl-carrier protein] <=> trans-Hex-2-enoyl-[acp] + H2O (R04954, EC 4.2.1.59). Catalysed by 3-hydroxyacyl-[acyl-carrier-protein] dehydratase: fabZ.
8. trans-Hex-2-enoyl-[acp] <=> Hexanoyl-[acp]. Hexanoyl-[acp] + NAD+ <=> trans-Hex-2-enoyl-[acp] + NADH + H+ (R04955, EC 1.3.1.9). Catalysed by enoyl-[acyl-carrier protein] reductase I: fabI. Alternatively: Hexanoyl-[acp] + NADP+ <=> trans-Hex-2-enoyl-[acp] + NADPH + H+ (R04956, EC 1.3.1.10). Catalysed by enoyl-[acyl-carrier protein] reductase I: fabI.
9. Hexanoyl-[acp] + Malonyl-[acyl-carrier protein] <=> 3-Oxooctanoyl-[acp]. Hexanoyl-[acp] + Malonyl-[acyl-carrier protein] <=> 3-Oxooctanoyl-[acp] + CO2 + Acyl-carrier protein (R04957, EC 2.3.1.179). Catalysed by 3-oxoacyl-[acyl-carrier-protein] synthase II: FJR47_07335.
10. 3-Oxooctanoyl-[acp] <=> (3R)-3-Hydroxyoctanoyl-[acyl-carrier protein]. (3R)-3-Hydroxyoctanoyl-[acyl-carrier protein] + NADP+ <=> 3-Oxooctanoyl-[acp] + NADPH + H+ (R04536, EC 1.1.1.100). Catalysed by 3-oxoacyl-[acyl-carrier protein] reductase: fabG.
11. (3R)-3-Hydroxyoctanoyl-[acyl-carrier protein] <=> trans-Oct-2-enoyl-[acp]. (3R)-3-Hydroxyoctanoyl-[acyl-carrier protein] <=> trans-Oct-2-enoyl-[acp] + H2O (R04537, EC 4.2.1.59). Catalysed by 3-hydroxyacyl-[acyl-carrier-protein] dehydratase: fabZ.
12. trans-Oct-2-enoyl-[acp] <=> Octanoyl-[acp]. Octanoyl-[acp] + NAD+ <=> trans-Oct-2-enoyl-[acp] + NADH + H+ (R04958, EC 1.3.1.9). Catalysed by enoyl-[acyl-carrier protein] reductase I: fabI. Alternatively: Octanoyl-[acp] + NADP+ <=> trans-Oct-2-enoyl-[acp] + NADPH + H+ (R04959, EC 1.3.1.10). Catalysed by enoyl-[acyl-carrier protein] reductase I: fabI.
13. Octanoyl-[acp] + Malonyl-[acyl-carrier protein] <=> 3-Oxodecanoyl-[acp]. Octanoyl-[acp] + Malonyl-[acyl-carrier protein] <=> 3-Oxodecanoyl-[acp] + CO2 + Acyl-carrier protein (R04960, EC 2.3.1.179). Catalysed by 3-oxoacyl-[acyl-carrier-protein] synthase II: FJR47_07335.
14. 3-Oxodecanoyl-[acp] <=> (3R)-3-Hydroxydecanoyl-[acyl-carrier protein]. (3R)-3-Hydroxydecanoyl-[acyl-carrier protein] + NADP+ <=> 3-Oxodecanoyl-[acp] + NADPH (R04534, EC 1.1.1.100). Catalysed by 3-oxoacyl-[acyl-carrier protein] reductase: fabG.
15. (3R)-3-Hydroxydecanoyl-[acyl-carrier protein] <=> trans-Dec-2-enoyl-[acp]. (3R)-3-Hydroxydecanoyl-[acyl-carrier protein] <=> trans-Dec-2-enoyl-[acp] + H2O (R04535, EC 4.2.1.59). Catalysed by 3-hydroxyacyl-[acyl-carrier-protein] dehydratase: fabZ.
16. trans-Dec-2-enoyl-[acp] <=> Decanoyl-[acp]. Decanoyl-[acp] + NAD+ <=> trans-Dec-2-enoyl-[acp] + NADH + H+ (R04961, EC 1.3.1.9). Catalysed by enoyl-[acyl-carrier protein] reductase I: fabI. Alternatively: Decanoyl-[acp] + NADP+ <=> trans-Dec-2-enoyl-[acp] + NADPH + H+ (R04962, EC 1.3.1.10). Catalysed by enoyl-[acyl-carrier protein] reductase I: fabI.
17. Decanoyl-[acp] + Malonyl-[acyl-carrier protein] <=> 3-Oxododecanoyl-[acp]. Decanoyl-[acp] + Malonyl-[acyl-carrier protein] <=> 3-Oxododecanoyl-[acp] + CO2 + Acyl-carrier protein (R04963, EC 2.3.1.179). Catalysed by 3-oxoacyl-[acyl-carrier-protein] synthase II: FJR47_07335.
18. 3-Oxododecanoyl-[acp] <=> (3R)-3-Hydroxydodecanoyl-[acyl-carrier protein]. (3R)-3-Hydroxydodecanoyl-[acyl-carrier protein] + NADP+ <=> 3-Oxododecanoyl-[acp] + NADPH + H+ (R04964, EC 1.1.1.100). Catalysed by 3-oxoacyl-[acyl-carrier protein] reductase: fabG.
19. (3R)-3-Hydroxydodecanoyl-[acyl-carrier protein] <=> trans-Dodec-2-enoyl-[acp]. (3R)-3-Hydroxydodecanoyl-[acyl-carrier protein] <=> trans-Dodec-2-enoyl-[acp] + H2O (R04965, EC 4.2.1.59). Catalysed by 3-hydroxyacyl-[acyl-carrier-protein] dehydratase: fabZ.
20. trans-Dodec-2-enoyl-[acp] <=> Dodecanoyl-[acyl-carrier protein]. Dodecanoyl-[acyl-carrier protein] + NAD+ <=> trans-Dodec-2-enoyl-[acp] + NADH + H+ (R04724, EC 1.3.1.9). Catalysed by enoyl-[acyl-carrier protein] reductase I: fabI. Alternatively: Dodecanoyl-[acyl-carrier protein] + NADP+ <=> trans-Dodec-2-enoyl-[acp] + NADPH + H+ (R04725, EC 1.3.1.10). Catalysed by enoyl-[acyl-carrier protein] reductase I: fabI.
21. Dodecanoyl-[acyl-carrier protein] + Malonyl-[acyl-carrier protein] <=> 3-Oxotetradecanoyl-[acp]. Dodecanoyl-[acyl-carrier protein] + Malonyl-[acyl-carrier protein] <=> 3-Oxotetradecanoyl-[acp] + CO2 + Acyl-carrier protein (R04726, EC 2.3.1.179). Catalysed by 3-oxoacyl-[acyl-carrier-protein] synthase II: FJR47_07335.
22. 3-Oxotetradecanoyl-[acp] <=> (3R)-3-Hydroxytetradecanoyl-[acyl-carrier protein]. (3R)-3-Hydroxytetradecanoyl-[acyl-carrier protein] + NADP+ <=> 3-Oxotetradecanoyl-[acp] + NADPH + H+ (R04566, EC 1.1.1.100). Catalysed by 3-oxoacyl-[acyl-carrier protein] reductase: fabG.
23. (3R)-3-Hydroxytetradecanoyl-[acyl-carrier protein] <=> trans-Tetradec-2-enoyl-[acp]. (3R)-3-Hydroxytetradecanoyl-[acyl-carrier protein] <=> trans-Tetradec-2-enoyl-[acp] + H2O (R04568, EC 4.2.1.59). Catalysed by 3-hydroxyacyl-[acyl-carrier-protein] dehydratase: fabZ.
24. trans-Tetradec-2-enoyl-[acp] <=> Tetradecanoyl-[acp]. Tetradecanoyl-[acp] + NAD+ <=> trans-Tetradec-2-enoyl-[acp] + NADH + H+ (R04966, EC 1.3.1.9). Catalysed by enoyl-[acyl-carrier protein] reductase I: fabI. Alternatively: Tetradecanoyl-[acp] + NADP+ <=> trans-Tetradec-2-enoyl-[acp] + NADPH + H+ (R04967, EC 1.3.1.10). Catalysed by enoyl-[acyl-carrier protein] reductase I: fabI.
25. Tetradecanoyl-[acp] + Malonyl-[acyl-carrier protein] <=> 3-Oxohexadecanoyl-[acp]. Tetradecanoyl-[acp] + Malonyl-[acyl-carrier protein] <=> 3-Oxohexadecanoyl-[acp] + CO2 + Acyl-carrier protein (R04968, EC 2.3.1.179). Catalysed by 3-oxoacyl-[acyl-carrier-protein] synthase II: FJR47_07335.
26. 3-Oxohexadecanoyl-[acp] <=> (3R)-3-Hydroxypalmitoyl-[acyl-carrier protein]. (3R)-3-Hydroxypalmitoyl-[acyl-carrier protein] + NADP+ <=> 3-Oxohexadecanoyl-[acp] + NADPH + H+ (R04543, EC 1.1.1.100). Catalysed by 3-oxoacyl-[acyl-carrier protein] reductase: fabG.
27. (3R)-3-Hydroxypalmitoyl-[acyl-carrier protein] <=> trans-Hexadec-2-enoyl-[acp]. (3R)-3-Hydroxypalmitoyl-[acyl-carrier protein] <=> trans-Hexadec-2-enoyl-[acp] + H2O (R04544, EC 4.2.1.59). Catalysed by 3-hydroxyacyl-[acyl-carrier-protein] dehydratase: fabZ.
28. trans-Hexadec-2-enoyl-[acp] <=> Hexadecanoyl-[acp]. Hexadecanoyl-[acp] + NAD+ <=> trans-Hexadec-2-enoyl-[acp] + NADH + H+ (R04969, EC 1.3.1.9). Catalysed by enoyl-[acyl-carrier protein] reductase I: fabI. Alternatively: Hexadecanoyl-[acp] + NADP+ <=> trans-Hexadec-2-enoyl-[acp] + NADPH + H+ (R04970, EC 1.3.1.10). Catalysed by enoyl-[acyl-carrier protein] reductase I: fabI.

## Valine/isoleucine biosynthesis, pyruvate => valine / 2-oxobutanoate => isoleucine (module M00019, complete in this genome)
1. Pyruvate <=> (S)-2-Acetolactate. (S)-2-Acetolactate + CO2 <=> 2 Pyruvate (R00226, EC 2.2.1.6). Catalysed by acetolactate synthase I/II/III large subunit: FJR47_04755; acetolactate synthase I/III small subunit: ilvN (FJR47_04760).
2. (S)-2-Acetolactate <=> 3-Hydroxy-3-methyl-2-oxobutanoic acid (R05071, EC 1.1.1.86). Catalysed by ketol-acid reductoisomerase: ilvC (FJR47_02265).
3. 3-Hydroxy-3-methyl-2-oxobutanoic acid => (R)-2,3-Dihydroxy-3-methylbutanoate. (R)-2,3-Dihydroxy-3-methylbutanoate + NADP+ <=> 3-Hydroxy-3-methyl-2-oxobutanoic acid + NADPH + H+ (R04440, EC 1.1.1.86). Catalysed by ketol-acid reductoisomerase: ilvC.
Alternative to steps 2-3: (S)-2-Acetolactate => (R)-2,3-Dihydroxy-3-methylbutanoate. (R)-2,3-Dihydroxy-3-methylbutanoate + NADP+ <=> (S)-2-Acetolactate + NADPH + H+ (R04439, EC 1.1.1.86). Catalysed by ketol-acid reductoisomerase: ilvC.
4. (R)-2,3-Dihydroxy-3-methylbutanoate <=> 3-Methyl-2-oxobutanoic acid. (R)-2,3-Dihydroxy-3-methylbutanoate <=> 3-Methyl-2-oxobutanoic acid + H2O (R04441, EC 4.2.1.9). Catalysed by dihydroxy-acid dehydratase: ilvD (FJR47_09025).
5. 3-Methyl-2-oxobutanoic acid <=> L-Valine. L-Valine + 2-Oxoglutarate <=> 3-Methyl-2-oxobutanoic acid + L-Glutamate (R01214, EC 2.6.1.42). Catalysed by branched-chain amino acid aminotransferase: FJR47_08640.
6. New starting compound: 2-Oxobutanoate <=> (S)-2-Aceto-2-hydroxybutanoate. Pyruvate + 2-Oxobutanoate <=> (S)-2-Aceto-2-hydroxybutanoate + CO2 (R08648, EC 2.2.1.6). Catalysed by acetolactate synthase I/II/III large subunit: FJR47_04755; acetolactate synthase I/III small subunit: ilvN.
7. (S)-2-Aceto-2-hydroxybutanoate <=> (R)-3-Hydroxy-3-methyl-2-oxopentanoate (R05069, EC 1.1.1.86). Catalysed by ketol-acid reductoisomerase: ilvC.
8. (R)-3-Hydroxy-3-methyl-2-oxopentanoate => (R)-2,3-Dihydroxy-3-methylpentanoate. (R)-2,3-Dihydroxy-3-methylpentanoate + NADP+ <=> (R)-3-Hydroxy-3-methyl-2-oxopentanoate + NADPH + H+ (R05068, EC 1.1.1.86). Catalysed by ketol-acid reductoisomerase: ilvC.
9. (R)-2,3-Dihydroxy-3-methylpentanoate <=> (S)-3-Methyl-2-oxopentanoic acid. (R)-2,3-Dihydroxy-3-methylpentanoate <=> (S)-3-Methyl-2-oxopentanoic acid + H2O (R05070, EC 4.2.1.9). Catalysed by dihydroxy-acid dehydratase: ilvD.
10. (S)-3-Methyl-2-oxopentanoic acid <=> L-Isoleucine. L-Isoleucine + 2-Oxoglutarate <=> (S)-3-Methyl-2-oxopentanoic acid + L-Glutamate (R02199, EC 2.6.1.42). Catalysed by branched-chain amino acid aminotransferase: FJR47_08640.

## Histidine biosynthesis, PRPP => histidine (module M00026, complete in this genome)
1. 5-Phospho-alpha-D-ribose 1-diphosphate <=> 1-(5-Phospho-D-ribosyl)-ATP. 1-(5-Phospho-D-ribosyl)-ATP + Diphosphate <=> ATP + 5-Phospho-alpha-D-ribose 1-diphosphate (R01071, EC 2.4.2.17). Catalysed by ATP phosphoribosyltransferase: FJR47_04015.
2. 1-(5-Phospho-D-ribosyl)-ATP <=> Phosphoribosyl-AMP. 1-(5-Phospho-D-ribosyl)-ATP + H2O <=> Phosphoribosyl-AMP + Diphosphate (R04035, EC 3.6.1.31). Catalysed by phosphoribosyl-AMP cyclohydrolase / phosphoribosyl-ATP pyrophosphohydrolase: FJR47_08630.
3. Phosphoribosyl-AMP <=> 5-(5-Phospho-D-ribosylaminoformimino)-1-(5-phosphoribosyl)-imidazole-4-carboxamide. Phosphoribosyl-AMP + H2O <=> 5-(5-Phospho-D-ribosylaminoformimino)-1-(5-phosphoribosyl)-imidazole-4-carboxamide (R04037, EC 3.5.4.19). Catalysed by phosphoribosyl-AMP cyclohydrolase / phosphoribosyl-ATP pyrophosphohydrolase: FJR47_08630.
4. 5-(5-Phospho-D-ribosylaminoformimino)-1-(5-phosphoribosyl)-imidazole-4-carboxamide <=> N-(5'-Phospho-D-1'-ribulosylformimino)-5-amino-1-(5''-phospho-D-ribosyl)-4-imidazolecarboxamide (R04640, EC 5.3.1.16). Catalysed by phosphoribosylformimino-5-aminoimidazole carboxamide ribotide isomerase: hisA (FJR47_07740).
5. N-(5'-Phospho-D-1'-ribulosylformimino)-5-amino-1-(5''-phospho-D-ribosyl)-4-imidazolecarboxamide <=> D-erythro-1-(Imidazol-4-yl)glycerol 3-phosphate. N-(5'-Phospho-D-1'-ribulosylformimino)-5-amino-1-(5''-phospho-D-ribosyl)-4-imidazolecarboxamide + L-Glutamine <=> D-erythro-1-(Imidazol-4-yl)glycerol 3-phosphate + 1-(5'-Phosphoribosyl)-5-amino-4-imidazolecarboxamide + L-Glutamate (R04558, EC 4.3.2.10). Catalysed by imidazole glycerol-phosphate synthase subunit HisF: hisF (FJR47_09620); imidazole glycerol-phosphate synthase subunit HisH: hisH (FJR47_07745).
6. D-erythro-1-(Imidazol-4-yl)glycerol 3-phosphate <=> 3-(Imidazol-4-yl)-2-oxopropyl phosphate. D-erythro-1-(Imidazol-4-yl)glycerol 3-phosphate <=> 3-(Imidazol-4-yl)-2-oxopropyl phosphate + H2O (R03457, EC 4.2.1.19). Catalysed by imidazoleglycerol-phosphate dehydratase: hisB (FJR47_05065).
7. 3-(Imidazol-4-yl)-2-oxopropyl phosphate <=> L-Histidinol phosphate. L-Histidinol phosphate + 2-Oxoglutarate <=> 3-(Imidazol-4-yl)-2-oxopropyl phosphate + L-Glutamate (R03243, EC 2.6.1.9). Catalysed by histidinol-phosphate aminotransferase: FJR47_02005.
8. L-Histidinol phosphate <=> L-Histidinol. L-Histidinol phosphate + H2O <=> L-Histidinol + Orthophosphate (R03013, EC 3.1.3.15). Catalysed by histidinol-phosphatase (PHP family): FJR47_08600.
9. L-Histidinol <=> L-Histidinal. L-Histidinol + NAD+ <=> L-Histidinal + NADH + H+ (R03012, EC 1.1.1.23). Catalysed by histidinol dehydrogenase: hisD (FJR47_02115).
10. L-Histidinal <=> L-Histidine. L-Histidinal + H2O + NAD+ <=> L-Histidine + NADH + H+ (R01163, EC 1.1.1.23). Catalysed by histidinol dehydrogenase: hisD.

## Lysine biosynthesis, succinyl-DAP pathway, aspartate => lysine (module M00016, complete in this genome)
1. L-Aspartate <=> 4-Phospho-L-aspartate. ATP + L-Aspartate <=> ADP + 4-Phospho-L-aspartate (R00480, EC 2.7.2.4). Catalysed by aspartate kinase: FJR47_07650.
2. 4-Phospho-L-aspartate <=> L-Aspartate 4-semialdehyde. L-Aspartate 4-semialdehyde + Orthophosphate + NADP+ <=> 4-Phospho-L-aspartate + NADPH + H+ (R02291, EC 1.2.1.11). Catalysed by aspartate-semialdehyde dehydrogenase: FJR47_02910.
3. L-Aspartate 4-semialdehyde <=> (2S,4S)-4-Hydroxy-2,3,4,5-tetrahydrodipicolinate. L-Aspartate 4-semialdehyde + Pyruvate <=> (2S,4S)-4-Hydroxy-2,3,4,5-tetrahydrodipicolinate + H2O (R10147, EC 4.3.3.7). Catalysed by 4-hydroxy-tetrahydrodipicolinate synthase: FJR47_04395.
4. (2S,4S)-4-Hydroxy-2,3,4,5-tetrahydrodipicolinate <=> 2,3,4,5-Tetrahydrodipicolinate. 2,3,4,5-Tetrahydrodipicolinate + NAD+ + H2O <=> (2S,4S)-4-Hydroxy-2,3,4,5-tetrahydrodipicolinate + NADH + H+ (R04198, EC 1.17.1.8). Catalysed by 4-hydroxy-tetrahydrodipicolinate reductase: FJR47_08615. Alternatively: 2,3,4,5-Tetrahydrodipicolinate + NADP+ + H2O <=> (2S,4S)-4-Hydroxy-2,3,4,5-tetrahydrodipicolinate + NADPH + H+ (R04199, EC 1.17.1.8). Catalysed by 4-hydroxy-tetrahydrodipicolinate reductase: FJR47_08615.
5. 2,3,4,5-Tetrahydrodipicolinate <=> N-Succinyl-2-L-amino-6-oxoheptanedioate. Succinyl-CoA + 2,3,4,5-Tetrahydrodipicolinate + H2O <=> CoA + N-Succinyl-2-L-amino-6-oxoheptanedioate (R04365, EC 2.3.1.117). Catalysed by 2,3,4,5-tetrahydropyridine-2,6-dicarboxylate N-succinyltransferase: FJR47_05130.
6. N-Succinyl-2-L-amino-6-oxoheptanedioate <=> N-Succinyl-LL-2,6-diaminoheptanedioate. N-Succinyl-LL-2,6-diaminoheptanedioate + 2-Oxoglutarate <=> N-Succinyl-2-L-amino-6-oxoheptanedioate + L-Glutamate (R04475, EC 2.6.1.17). Catalysed by acetylornithine/N-succinyldiaminopimelate aminotransferase: FJR47_05780.
7. N-Succinyl-LL-2,6-diaminoheptanedioate <=> LL-2,6-Diaminoheptanedioate. N-Succinyl-LL-2,6-diaminoheptanedioate + H2O <=> Succinate + LL-2,6-Diaminoheptanedioate (R02734, EC 3.5.1.18). Catalysed by succinyl-diaminopimelate desuccinylase: dapE (FJR47_06690).
8. LL-2,6-Diaminoheptanedioate <=> meso-2,6-Diaminoheptanedioate (R02735, EC 5.1.1.7). Catalysed by diaminopimelate epimerase: FJR47_09380.
9. meso-2,6-Diaminoheptanedioate <=> L-Lysine. meso-2,6-Diaminoheptanedioate <=> L-Lysine + CO2 (R00451, EC 4.1.1.20). Catalysed by diaminopimelate decarboxylase: lysA (FJR47_01990).

## Heme biosynthesis, plants and bacteria, glutamate => heme (module M00121, complete in this genome)
1. L-Glutamate <=> L-Glutamyl-tRNA(Glu). tRNA(Glu) + L-Glutamate + ATP <=> L-Glutamyl-tRNA(Glu) + Diphosphate + AMP (R05578, EC 6.1.1.17). Catalysed by glutamyl-tRNA synthetase: FJR47_00645, FJR47_04965.
2. L-Glutamyl-tRNA(Glu) <=> (S)-4-Amino-5-oxopentanoate. L-Glutamyl-tRNA(Glu) + NADPH + H+ <=> (S)-4-Amino-5-oxopentanoate + tRNA(Glu) + NADP+ (R04109, EC 1.2.1.70). Catalysed by glutamyl-tRNA reductase: FJR47_03905.
3. (S)-4-Amino-5-oxopentanoate <=> 5-Aminolevulinate. 5-Aminolevulinate <=> (S)-4-Amino-5-oxopentanoate (R02272, EC 5.4.3.8). Catalysed by glutamate-1-semialdehyde 2,1-aminomutase: hemL (FJR47_05195).
4. 5-Aminolevulinate <=> Porphobilinogen. 2 5-Aminolevulinate <=> Porphobilinogen + 2 H2O (R00036, EC 4.2.1.24). Catalysed by porphobilinogen synthase: hemB (FJR47_01580).
5. Porphobilinogen <=> Hydroxymethylbilane. 4 Porphobilinogen + H2O <=> Hydroxymethylbilane + 4 Ammonia (R00084, EC 2.5.1.61). Catalysed by hydroxymethylbilane synthase: hemC (FJR47_03925).
6. Hydroxymethylbilane <=> Uroporphyrinogen III. Hydroxymethylbilane <=> Uroporphyrinogen III + H2O (R03165, EC 4.2.1.75). Catalysed by uroporphyrinogen-III synthase: FJR47_01750, FJR47_04385.
7. Uroporphyrinogen III <=> Coproporphyrinogen III. Uroporphyrinogen III <=> Coproporphyrinogen III + 4 CO2 (R03197, EC 4.1.1.37). Catalysed by uroporphyrinogen decarboxylase: FJR47_02900.
8. Coproporphyrinogen III <=> Protoporphyrinogen IX. Coproporphyrinogen III + 2 S-Adenosyl-L-methionine <=> Protoporphyrinogen IX + 2 CO2 + 2 L-Methionine + 2 5'-Deoxyadenosine (R06895, EC 1.3.98.3). Catalysed by oxygen-independent coproporphyrinogen III oxidase: hemN (FJR47_02610).
9. Protoporphyrinogen IX <=> Protoporphyrin. Protoporphyrinogen IX + 3 Acceptor <=> Protoporphyrin + 3 Reduced acceptor (R12605, EC 1.3.99.-). Catalysed by protoporphyrinogen IX oxidase: hemJ (FJR47_01600).
10. Protoporphyrin <=> Heme. Protoporphyrin + Fe2+ <=> Heme + 2 H+ (R00310, EC 4.98.1.1). Catalysed by protoporphyrin/coproporphyrin ferrochelatase: FJR47_04155.

## Riboflavin biosynthesis, plants and bacteria, GTP => riboflavin/FMN/FAD (module M00125, complete in this genome)
1. GTP <=> 2,5-Diamino-6-(5-phospho-D-ribosylamino)pyrimidin-4(3H)-one. GTP + 4 H2O <=> Formate + 2,5-Diamino-6-(5-phospho-D-ribosylamino)pyrimidin-4(3H)-one + 2 Orthophosphate (R00425, EC 3.5.4.25). Catalysed by GTP cyclohydrolase II: ribA (FJR47_01575); 3,4-dihydroxy 2-butanone 4-phosphate synthase / GTP cyclohydrolase II: FJR47_04555.
2. 2,5-Diamino-6-(5-phospho-D-ribosylamino)pyrimidin-4(3H)-one <=> 5-Amino-6-(5'-phosphoribosylamino)uracil. 2,5-Diamino-6-(5-phospho-D-ribosylamino)pyrimidin-4(3H)-one + H2O <=> 5-Amino-6-(5'-phosphoribosylamino)uracil + Ammonia (R03459, EC 3.5.4.26). Catalysed by diaminohydroxyphosphoribosylaminopyrimidine deaminase / 5-amino-6-(5-phosphoribosylamino)uracil reductase: ribD (FJR47_03125).
3. 5-Amino-6-(5'-phosphoribosylamino)uracil <=> 5-Amino-6-(5'-phospho-D-ribitylamino)uracil. 5-Amino-6-(5'-phospho-D-ribitylamino)uracil + NADP+ <=> 5-Amino-6-(5'-phosphoribosylamino)uracil + NADPH + H+ (R03458, EC 1.1.1.193). Catalysed by diaminohydroxyphosphoribosylaminopyrimidine deaminase / 5-amino-6-(5-phosphoribosylamino)uracil reductase: ribD.
4. 5-Amino-6-(5'-phospho-D-ribitylamino)uracil <=> 5-Amino-6-(1-D-ribitylamino)uracil. 5-Amino-6-(5'-phospho-D-ribitylamino)uracil + H2O <=> 5-Amino-6-(1-D-ribitylamino)uracil + Orthophosphate (R07280, EC 3.1.3.104). Catalysed by 5-amino-6-(5-phospho-D-ribitylamino)uracil phosphatase: FJR47_09525.
5. New starting compound: D-Ribulose 5-phosphate <=> L-3,4-Dihydroxybutan-2-one 4-phosphate. D-Ribulose 5-phosphate <=> L-3,4-Dihydroxybutan-2-one 4-phosphate + Formate (R07281, EC 4.1.99.12). Catalysed by 3,4-dihydroxy 2-butanone 4-phosphate synthase / GTP cyclohydrolase II: FJR47_04555.
6. 5-Amino-6-(1-D-ribitylamino)uracil + L-3,4-Dihydroxybutan-2-one 4-phosphate <=> 6,7-Dimethyl-8-(D-ribityl)lumazine. 5-Amino-6-(1-D-ribitylamino)uracil + L-3,4-Dihydroxybutan-2-one 4-phosphate <=> 6,7-Dimethyl-8-(D-ribityl)lumazine + 2 H2O + Orthophosphate (R04457, EC 2.5.1.78). Catalysed by 6,7-dimethyl-8-ribityllumazine synthase: FJR47_01650.
7. 6,7-Dimethyl-8-(D-ribityl)lumazine <=> Riboflavin. 2 6,7-Dimethyl-8-(D-ribityl)lumazine <=> Riboflavin + 5-Amino-6-(1-D-ribitylamino)uracil (R00066, EC 2.5.1.9). Catalysed by riboflavin synthase: ribE (FJR47_08860).
8. Riboflavin <=> FMN. ATP + Riboflavin <=> ADP + FMN (R00549, EC 2.7.1.26). Catalysed by riboflavin kinase / FMN adenylyltransferase: FJR47_06250.
9. FMN <=> FAD. ATP + FMN <=> Diphosphate + FAD (R00161, EC 2.7.7.2). Catalysed by riboflavin kinase / FMN adenylyltransferase: FJR47_06250.

## Deoxyribonucleotide biosynthesis, ADP/GDP/CDP/UDP => dATP/dGTP/dCTP/dUTP (module M00053, complete in this genome)
1. ADP <=> dADP. dADP + Thioredoxin disulfide + H2O <=> Thioredoxin + ADP (R02017, EC 1.17.4.1). Catalysed by ribonucleoside-diphosphate reductase alpha chain: FJR47_09650; ribonucleoside-diphosphate reductase beta chain: FJR47_00055.
2. dADP <=> dATP. ATP + dADP <=> ADP + dATP (R01137, EC 2.7.4.6). Catalysed by nucleoside-diphosphate kinase: FJR47_08110.
3. New starting compound: GDP <=> dGDP. dGDP + Thioredoxin disulfide + H2O <=> GDP + Thioredoxin (R02019, EC 1.17.4.1). Catalysed by ribonucleoside-diphosphate reductase alpha chain: FJR47_09650; ribonucleoside-diphosphate reductase beta chain: FJR47_00055.
4. dGDP <=> dGTP. ATP + dGDP <=> ADP + dGTP (R01857, EC 2.7.4.6). Catalysed by nucleoside-diphosphate kinase: FJR47_08110.
5. New starting compound: CDP <=> dCDP. dCDP + Thioredoxin disulfide + H2O <=> Thioredoxin + CDP (R02024, EC 1.17.4.1). Catalysed by ribonucleoside-diphosphate reductase alpha chain: FJR47_09650; ribonucleoside-diphosphate reductase beta chain: FJR47_00055.
6. dCDP <=> dCTP. ATP + dCDP <=> ADP + dCTP (R02326, EC 2.7.4.6). Catalysed by nucleoside-diphosphate kinase: FJR47_08110.
7. New starting compound: UDP <=> dUDP. dUDP + Thioredoxin disulfide + H2O <=> Thioredoxin + UDP (R02018, EC 1.17.4.1). Catalysed by ribonucleoside-diphosphate reductase alpha chain: FJR47_09650; ribonucleoside-diphosphate reductase beta chain: FJR47_00055.
8. dUDP <=> dUTP. ATP + dUDP <=> ADP + dUTP (R02331, EC 2.7.4.6). Catalysed by nucleoside-diphosphate kinase: FJR47_08110.

## Gluconeogenesis, oxaloacetate => fructose-6P (module M00003, complete in this genome)
1. Oxaloacetate <=> Phosphoenolpyruvate. ATP + Oxaloacetate <=> ADP + Phosphoenolpyruvate + CO2 (R00341, EC 4.1.1.49). Catalysed by phosphoenolpyruvate carboxykinase (ATP): pckA (FJR47_07860).
2. Phosphoenolpyruvate <=> 2-Phospho-D-glycerate. 2-Phospho-D-glycerate <=> Phosphoenolpyruvate + H2O (R00658, EC 4.2.1.11). Catalysed by enolase 1/2/3: FJR47_09225.
3. 2-Phospho-D-glycerate <=> 3-Phospho-D-glycerate (R01518, EC 5.4.2.12). Catalysed by 2,3-bisphosphoglycerate-independent phosphoglycerate mutase: FJR47_07390.
4. 3-Phospho-D-glycerate <=> 3-Phospho-D-glyceroyl phosphate. ATP + 3-Phospho-D-glycerate <=> ADP + 3-Phospho-D-glyceroyl phosphate (R01512, EC 2.7.2.3). Catalysed by phosphoglycerate kinase: FJR47_08000.
5. 3-Phospho-D-glyceroyl phosphate <=> D-Glyceraldehyde 3-phosphate. D-Glyceraldehyde 3-phosphate + Orthophosphate + NAD+ <=> 3-Phospho-D-glyceroyl phosphate + NADH + H+ (R01061, EC 1.2.1.12). Catalysed by glyceraldehyde 3-phosphate dehydrogenase (phosphorylating): gap (FJR47_08005).
6. D-Glyceraldehyde 3-phosphate <=> Glycerone phosphate (R01015, EC 5.3.1.1). Catalysed by triosephosphate isomerase (TIM): FJR47_07995.
7. Glycerone phosphate + D-Glyceraldehyde 3-phosphate <=> D-Fructose 1,6-bisphosphate. D-Fructose 1,6-bisphosphate <=> Glycerone phosphate + D-Glyceraldehyde 3-phosphate (R01068, EC 4.1.2.13). Catalysed by fructose-bisphosphate aldolase, class II: fbaA (FJR47_02160).
8. D-Fructose 1,6-bisphosphate <=> D-Fructose 6-phosphate. D-Fructose 1,6-bisphosphate + H2O <=> D-Fructose 6-phosphate + Orthophosphate (R00762, EC 3.1.3.11). Catalysed by fructose-1,6-bisphosphatase I: FJR47_04985.

## PreQ1 biosynthesis, GTP => 7-Aminomethyl-7-deazaguanine (module M00988, complete in this genome)
1. GTP <=> Formamidopyrimidine nucleoside triphosphate. GTP + H2O <=> Formamidopyrimidine nucleoside triphosphate (R00428, EC 3.5.4.16). Catalysed by GTP cyclohydrolase IA: folE (FJR47_09595); GTP cyclohydrolase I: FJR47_01850.
2. Formamidopyrimidine nucleoside triphosphate <=> 2,5-Diaminopyrimidine nucleoside triphosphate. Formamidopyrimidine nucleoside triphosphate + H2O <=> 2,5-Diaminopyrimidine nucleoside triphosphate + Formate (R05046, EC 3.5.4.16). Catalysed by GTP cyclohydrolase IA: folE; GTP cyclohydrolase I: FJR47_01850.
3. 2,5-Diaminopyrimidine nucleoside triphosphate <=> 2,5-Diamino-6-(5'-triphosphoryl-3',4'-trihydroxy-2'-oxopentyl)-amino-4-oxopyrimidine (R05048, EC 3.5.4.16). Catalysed by GTP cyclohydrolase IA: folE; GTP cyclohydrolase I: FJR47_01850.
4. 2,5-Diamino-6-(5'-triphosphoryl-3',4'-trihydroxy-2'-oxopentyl)-amino-4-oxopyrimidine <=> 7,8-Dihydroneopterin 3'-triphosphate. 7,8-Dihydroneopterin 3'-triphosphate + H2O <=> 2,5-Diamino-6-(5'-triphosphoryl-3',4'-trihydroxy-2'-oxopentyl)-amino-4-oxopyrimidine (R04639, EC 3.5.4.16). Catalysed by GTP cyclohydrolase IA: folE; GTP cyclohydrolase I: FJR47_01850.
5. 7,8-Dihydroneopterin 3'-triphosphate <=> 6-Carboxy-5,6,7,8-tetrahydropterin. 7,8-Dihydroneopterin 3'-triphosphate + H2O <=> 6-Carboxy-5,6,7,8-tetrahydropterin + Acetaldehyde + Triphosphate (R09959, EC 4.1.2.50). Catalysed by 6-pyruvoyltetrahydropterin/6-carboxytetrahydropterin synthase: FJR47_08800.
6. 6-Carboxy-5,6,7,8-tetrahydropterin <=> 7-Carboxy-7-carbaguanine. 6-Carboxy-5,6,7,8-tetrahydropterin <=> 7-Carboxy-7-carbaguanine + Ammonia (R10002, EC 4.3.99.3). Catalysed by 7-carboxy-7-deazaguanine synthase: FJR47_08805.
7. 7-Carboxy-7-carbaguanine <=> 7-Cyano-7-carbaguanine. 2 ATP + Ammonia + 7-Carboxy-7-carbaguanine <=> 2 AMP + 2 Diphosphate + 7-Cyano-7-carbaguanine (R09978, EC 6.3.4.20). Catalysed by 7-cyano-7-deazaguanine synthase: queC (FJR47_05015).
8. 7-Cyano-7-carbaguanine <=> 7-Aminomethyl-7-carbaguanine. 7-Aminomethyl-7-carbaguanine + 2 NADP+ <=> 7-Cyano-7-carbaguanine + 2 NADPH + 2 H+ (R07605, EC 1.7.1.13). Catalysed by 7-cyano-7-deazaguanine reductase: queF (FJR47_00030).

## Shikimate pathway, phosphoenolpyruvate + erythrose-4P => chorismate (module M00022, complete in this genome)
1. Phosphoenolpyruvate + D-Erythrose 4-phosphate <=> 2-Dehydro-3-deoxy-D-arabino-heptonate 7-phosphate. Phosphoenolpyruvate + D-Erythrose 4-phosphate + H2O <=> 2-Dehydro-3-deoxy-D-arabino-heptonate 7-phosphate + Orthophosphate (R01826, EC 2.5.1.54). Catalysed by 3-deoxy-7-phosphoheptulonate synthase: FJR47_05850.
2. 2-Dehydro-3-deoxy-D-arabino-heptonate 7-phosphate <=> 3-Dehydroquinate. 2-Dehydro-3-deoxy-D-arabino-heptonate 7-phosphate <=> 3-Dehydroquinate + Orthophosphate (R03083, EC 4.2.3.4). Catalysed by 3-dehydroquinate synthase: FJR47_05530.
3. 3-Dehydroquinate <=> 3-Dehydroshikimate. 3-Dehydroquinate <=> 3-Dehydroshikimate + H2O (R03084, EC 4.2.1.10). Catalysed by 3-dehydroquinate dehydratase II: aroQ (FJR47_03160).
4. 3-Dehydroshikimate <=> Shikimate. Shikimate + NADP+ <=> 3-Dehydroshikimate + NADPH + H+ (R02413, EC 1.1.1.25). Catalysed by shikimate dehydrogenase: FJR47_05885.
5. Shikimate <=> Shikimate 3-phosphate. ATP + Shikimate <=> ADP + Shikimate 3-phosphate (R02412, EC 2.7.1.71). Catalysed by shikimate kinase: FJR47_02105.
6. Shikimate 3-phosphate <=> 5-O-(1-Carboxyvinyl)-3-phosphoshikimate. Phosphoenolpyruvate + Shikimate 3-phosphate <=> Orthophosphate + 5-O-(1-Carboxyvinyl)-3-phosphoshikimate (R03460, EC 2.5.1.19). Catalysed by 3-phosphoshikimate 1-carboxyvinyltransferase: aroA (FJR47_03965).
7. 5-O-(1-Carboxyvinyl)-3-phosphoshikimate <=> Chorismate. 5-O-(1-Carboxyvinyl)-3-phosphoshikimate <=> Chorismate + Orthophosphate (R01714, EC 4.2.3.5). Catalysed by chorismate synthase: aroC (FJR47_09290).

## UDP-MurNAc biosynthesis, Fru-6P => UDP-MurNAc (module M00995, complete in this genome)
1. D-Fructose 6-phosphate <=> D-Glucosamine 6-phosphate. L-Glutamine + D-Fructose 6-phosphate <=> L-Glutamate + D-Glucosamine 6-phosphate (R00768, EC 2.6.1.16). Catalysed by glutamine---fructose-6-phosphate transaminase (isomerizing): glmS (FJR47_06895).
2. D-Glucosamine 6-phosphate <=> alpha-D-Glucosamine 1-phosphate. alpha-D-Glucosamine 1-phosphate <=> D-Glucosamine 6-phosphate (R02060, EC 5.4.2.10). Catalysed by phosphoglucosamine mutase: FJR47_09365.
3. alpha-D-Glucosamine 1-phosphate <=> N-Acetyl-alpha-D-glucosamine 1-phosphate. Acetyl-CoA + alpha-D-Glucosamine 1-phosphate <=> CoA + N-Acetyl-alpha-D-glucosamine 1-phosphate (R05332, EC 2.3.1.157). Catalysed by bifunctional UDP-N-acetylglucosamine pyrophosphorylase / glucosamine-1-phosphate N-acetyltransferase: glmU (FJR47_05545).
4. N-Acetyl-alpha-D-glucosamine 1-phosphate <=> UDP-N-acetyl-alpha-D-glucosamine. UTP + N-Acetyl-alpha-D-glucosamine 1-phosphate <=> Diphosphate + UDP-N-acetyl-alpha-D-glucosamine (R00416, EC 2.7.7.23). Catalysed by bifunctional UDP-N-acetylglucosamine pyrophosphorylase / glucosamine-1-phosphate N-acetyltransferase: glmU.
5. UDP-N-acetyl-alpha-D-glucosamine <=> UDP-N-acetyl-3-(1-carboxyvinyl)-D-glucosamine. Phosphoenolpyruvate + UDP-N-acetyl-alpha-D-glucosamine <=> UDP-N-acetyl-3-(1-carboxyvinyl)-D-glucosamine + Orthophosphate (R00660, EC 2.5.1.7). Catalysed by UDP-N-acetylglucosamine 1-carboxyvinyltransferase: murA (FJR47_02330).
6. UDP-N-acetyl-3-(1-carboxyvinyl)-D-glucosamine <=> UDP-N-acetylmuramate. UDP-N-acetylmuramate + NAD+ <=> UDP-N-acetyl-3-(1-carboxyvinyl)-D-glucosamine + NADH + H+ (R03191, EC 1.3.1.98). Catalysed by UDP-N-acetylmuramate dehydrogenase: FJR47_09240. Alternatively: UDP-N-acetylmuramate + NADP+ <=> UDP-N-acetyl-3-(1-carboxyvinyl)-D-glucosamine + NADPH + H+ (R03192, EC 1.3.1.98). Catalysed by UDP-N-acetylmuramate dehydrogenase: FJR47_09240.

## Tryptophan biosynthesis, chorismate => tryptophan (module M00023, complete in this genome)
1. Chorismate <=> Anthranilate. Chorismate + Ammonia <=> Anthranilate + Pyruvate + H2O (R00985, EC 4.1.3.27). Catalysed by anthranilate synthase component I: FJR47_05880; anthranilate synthase component II: FJR47_02455. Alternatively: Chorismate + L-Glutamine <=> Anthranilate + Pyruvate + L-Glutamate (R00986, EC 4.1.3.27). Catalysed by anthranilate synthase component I: FJR47_05880; anthranilate synthase component II: FJR47_02455.
2. Anthranilate <=> N-(5-Phospho-D-ribosyl)anthranilate. N-(5-Phospho-D-ribosyl)anthranilate + Diphosphate <=> Anthranilate + 5-Phospho-alpha-D-ribose 1-diphosphate (R01073, EC 2.4.2.18). Catalysed by anthranilate phosphoribosyltransferase: trpD (FJR47_04725).
3. N-(5-Phospho-D-ribosyl)anthranilate <=> 1-(2-Carboxyphenylamino)-1-deoxy-D-ribulose 5-phosphate (R03509, EC 5.3.1.24). Catalysed by phosphoribosylanthranilate isomerase: FJR47_07320.
